A KEGG organism pathway
Organism: Ehrlichia ruminantium Welgevonden (South Africa) (Prokaryotes > Bacteria > Alphaproteobacteria > Ehrlichia)
Genes are placed on KEGG's reference pathway by orthology. The organism may not use every step.

[Genes]
- Erum8050: putative exported serine protease [K04771; EC 3.4.21.107]
- Erum7800: putative outer membrane efflux protein [K12340]

The pathway described above: Cationic antimicrobial peptide (CAMP) resistance - Ehrlichia ruminantium Welgevonden (South Africa)
KEGG pathway eru01503
Class: Human Diseases > Drug resistance: antimicrobial
